Biosynthesis of secondary metabolites - Kineothrix sp. MB12-C1 (part 2 of 2)
KEGG pathway kib01110
Organism: Kineothrix sp. MB12-C1 (Prokaryotes > Bacteria > Clostridia > Kineothrix)
The steps and any description are KEGG's general ones. This genome's genes are matched to them by orthology.
Only part of this genome's gene assignments is listed here.

[Further reactions]
* Acetyl-CoA + Oxaloacetate <=> Citrate. Citrate + CoA <=> Acetyl-CoA + H2O + Oxaloacetate (R00351, EC 2.3.3.3, 2.3.3.5). Catalysed by 2-methylcitrate synthase: RBB56_16550; citrate (Re)-synthase: RBB56_16680.
* Citrate <=> cis-Aconitate. Citrate <=> cis-Aconitate + H2O (R01325, EC 4.2.1.3). Catalysed by aconitate hydratase A / 2-methylisocitrate dehydratase: acnA (RBB56_17225).
* cis-Aconitate <=> Isocitrate. Isocitrate <=> cis-Aconitate + H2O (R01900, EC 4.2.1.3). Catalysed by aconitate hydratase A / 2-methylisocitrate dehydratase: acnA.
* O-Phospho-L-homoserine <=> L-Threonine. O-Phospho-L-homoserine + H2O <=> L-Threonine + Orthophosphate (R01466, EC 4.2.3.1). Catalysed by threonine synthase: thrC (RBB56_16540).
* L-Arogenate <=> L-Phenylalanine. L-Arogenate <=> L-Phenylalanine + H2O + CO2 (R00691, EC 4.2.1.51). Catalysed by chorismate mutase / prephenate dehydratase: pheA.
* Acyl-carrier protein + Malonyl-CoA <=> Malonyl-[acyl-carrier protein]. Malonyl-CoA + Acyl-carrier protein <=> CoA + Malonyl-[acyl-carrier protein] (R01626, EC 2.3.1.39). Catalysed by [acyl-carrier-protein] S-malonyltransferase: fabD (RBB56_08690).
* Acetaldehyde <=> Acetate. Acetaldehyde + NAD+ + H2O <=> Acetate + NADH + H+ (R00710, EC 1.2.1.3). Catalysed by aldehyde dehydrogenase (NAD+): RBB56_08650.
* cis-beta-D-Glucosyl-2-hydroxycinnamate <=> cis-2-Hydroxycinnamate. cis-beta-D-Glucosyl-2-hydroxycinnamate + H2O <=> cis-2-Hydroxycinnamate + D-Glucose (R04998, EC 3.2.1.21). Catalysed by beta-glucosidase: RBB56_02185, RBB56_07370, RBB56_07375, RBB56_07385, RBB56_09450, RBB56_17460; beta-glucosidase: RBB56_04120, RBB56_11785.
* Malonyl-CoA <=> Dodecanoyl-[acyl-carrier protein]. Malonyl-CoA + Acetyl-CoA <=> Dodecanoyl-[acyl-carrier protein] (R11671). Catalysed by 3-oxoacyl-[acyl-carrier protein] reductase: fabG (RBB56_08685); [acyl-carrier-protein] S-malonyltransferase: fabD.
* L-Aspartate <=> Oxaloacetate. L-Aspartate + 2-Oxoglutarate <=> Oxaloacetate + L-Glutamate (R00355, EC 2.6.1.1). Catalysed by aspartate aminotransferase: RBB56_11790.
* Oxaloacetate <=> Phosphoenolpyruvate. ATP + Oxaloacetate <=> ADP + Phosphoenolpyruvate + CO2 (R00341, EC 4.1.1.49). Catalysed by phosphoenolpyruvate carboxykinase (ATP): pckA (RBB56_01930).
* Pyruvate <=> Phosphoenolpyruvate. ATP + Pyruvate <=> ADP + Phosphoenolpyruvate (R00200, EC 2.7.1.40). Catalysed by pyruvate kinase: pyk (RBB56_08740).
* Pyruvate <=> Acetyl-CoA. 2 Reduced ferredoxin + Acetyl-CoA + CO2 + 2 H+ <=> 2 Oxidized ferredoxin + Pyruvate + CoA (R01196, EC 1.2.7.1). Catalysed by pyruvate-ferredoxin/flavodoxin oxidoreductase: nifJ (RBB56_09890).
* Oxaloacetate <=> Phosphoenolpyruvate. GTP + Oxaloacetate <=> GDP + Phosphoenolpyruvate + CO2 (R00431, EC 4.1.1.32). Catalysed by phosphoenolpyruvate carboxykinase (GTP): RBB56_00160, RBB56_18055.
* Oxaloacetate <=> Phosphoenolpyruvate. ITP + Oxaloacetate <=> IDP + Phosphoenolpyruvate + CO2 (R00726, EC 4.1.1.32). Catalysed by phosphoenolpyruvate carboxykinase (GTP): RBB56_00160, RBB56_18055.
* L-Tyrosine <=> 3-(4-Hydroxyphenyl)pyruvate. L-Tyrosine + 2-Oxoglutarate <=> 3-(4-Hydroxyphenyl)pyruvate + L-Glutamate (R00734, EC 2.6.1.1, 2.6.1.9). Catalysed by histidinol-phosphate aminotransferase: RBB56_13170; aspartate aminotransferase: RBB56_11790.
* Dimethylallyl diphosphate <=> tRNA containing 6-isopentenyladenosine. Dimethylallyl diphosphate + tRNA adenine <=> Diphosphate + tRNA containing 6-isopentenyladenosine (R01122, EC 2.5.1.75). Catalysed by tRNA dimethylallyltransferase: miaA (RBB56_00265).
* Dimethylallyl diphosphate <=> 1-Hydroxy-2-methyl-2-butenyl 4-diphosphate. Dimethylallyl diphosphate + 2 Oxidized ferredoxin + H2O <=> 1-Hydroxy-2-methyl-2-butenyl 4-diphosphate + 2 Reduced ferredoxin + 2 H+ (R08210, EC 1.17.7.4). Catalysed by 4-hydroxy-3-methylbut-2-en-1-yl diphosphate reductase: ispH.
* L-Valine <=> 3-Methyl-2-oxobutanoic acid. L-Valine + Pyruvate <=> 3-Methyl-2-oxobutanoic acid + L-Alanine (R01215, EC 2.6.1.66). Catalysed by alanine-synthesizing transaminase: RBB56_06475.
* L-Glutamate <=> L-Glutamyl 5-phosphate. ATP + L-Glutamate <=> ADP + L-Glutamyl 5-phosphate (R00239, EC 2.7.2.11). Catalysed by glutamate 5-kinase: proB (RBB56_11375), proB (RBB56_16860).
* L-Glutamate <=> N-Acetyl-L-glutamate. Acetyl-CoA + L-Glutamate <=> CoA + N-Acetyl-L-glutamate (R00259, EC 2.3.1.1). Catalysed by glutamate N-acetyltransferase / amino-acid N-acetyltransferase: argJ (RBB56_14175).
* N-Acetyl-L-glutamate <=> N-Acetyl-L-glutamate 5-phosphate. ATP + N-Acetyl-L-glutamate <=> ADP + N-Acetyl-L-glutamate 5-phosphate (R02649, EC 2.7.2.8). Catalysed by acetylglutamate kinase: argB (RBB56_14180).
* 3-Phospho-D-glycerate <=> 3-Phospho-D-glyceroyl phosphate. ATP + 3-Phospho-D-glycerate <=> ADP + 3-Phospho-D-glyceroyl phosphate (R01512, EC 2.7.2.3). Catalysed by phosphoglycerate kinase: RBB56_01000.
* 3-Phospho-D-glycerate <=> 3-Phosphonooxypyruvate. 3-Phospho-D-glycerate + NAD+ <=> 3-Phosphonooxypyruvate + NADH + H+ (R01513, EC 1.1.1.95). Catalysed by D-3-phosphoglycerate dehydrogenase / 2-oxoglutarate reductase: RBB56_16960.
* L-Serine <=> Pyruvate. L-Serine <=> Pyruvate + Ammonia (R00220, EC 4.3.1.17, 4.3.1.19). Catalysed by L-serine dehydratase: sdaAB (RBB56_14615), sdaAA (RBB56_14620); threonine dehydratase: ilvA (RBB56_17825).
* O-Phospho-L-serine <=> 3-Phosphonooxypyruvate. O-Phospho-L-serine + 2-Oxoglutarate <=> 3-Phosphonooxypyruvate + L-Glutamate (R04173, EC 2.6.1.52). Catalysed by phosphoserine aminotransferase: serC (RBB56_16955).
* 2-(2'-Methylthio)ethylmalic acid <=> 3-(2'-Methylthio)ethylmalic acid (R08620, EC 4.2.1.170). Catalysed by 3-isopropylmalate/(R)-2-methylmalate dehydratase large subunit: leuC.
* D-Glycerate <=> 2-Phospho-D-glycerate. D-Glycerate + ATP <=> 2-Phospho-D-glycerate + ADP (R08572, EC 2.7.1.165). Catalysed by glycerate 2-kinase: RBB56_11250.
* 2-Phospho-D-glycerate <=> Phosphoenolpyruvate. 2-Phospho-D-glycerate <=> Phosphoenolpyruvate + H2O (R00658, EC 4.2.1.11). Catalysed by enolase 1/2/3: eno (RBB56_00650), eno (RBB56_17495).
* 2-Phospho-D-glycerate <=> 3-Phospho-D-glycerate (R01518, EC 5.4.2.11, 5.4.2.12). Catalysed by 2,3-bisphosphoglycerate-dependent phosphoglycerate mutase: RBB56_17160; 2,3-bisphosphoglycerate-independent phosphoglycerate mutase: gpmI (RBB56_17470); 2,3-bisphosphoglycerate-independent phosphoglycerate mutase: RBB56_13300.
* Ammonia <=> Carbamoyl phosphate. ATP + Ammonia + HCO3- <=> ADP + Carbamoyl phosphate + H2O (R00150, EC 2.7.2.2). Catalysed by carbamate kinase: arcC (RBB56_13040).
* L-Proline <=> (S)-1-Pyrroline-5-carboxylate. L-Proline + NAD+ <=> (S)-1-Pyrroline-5-carboxylate + NADH + H+ (R01248, EC 1.5.1.2). Catalysed by pyrroline-5-carboxylate reductase: proC (RBB56_06735).
* L-Proline <=> (S)-1-Pyrroline-5-carboxylate. L-Proline + NADP+ <=> (S)-1-Pyrroline-5-carboxylate + NADPH + H+ (R01251, EC 1.5.1.2). Catalysed by pyrroline-5-carboxylate reductase: proC.
* ATP + Glycerol <=> ADP + sn-Glycerol 3-phosphate (R00847, EC 2.7.1.30). Catalysed by glycerol kinase: glpK (RBB56_11720).
* Links D-Glyceraldehyde and D-Glycerate. D-Glyceraldehyde + NAD+ + H2O <=> D-Glycerate + NADH + H+ (R01752, EC 1.2.1.3). Catalysed by aldehyde dehydrogenase (NAD+): RBB56_08650.
* Phosphatidate <=> 1-Acyl-sn-glycerol 3-phosphate. Phosphatidate + CoA <=> 1-Acyl-sn-glycerol 3-phosphate + Acyl-CoA (R02241, EC 2.3.1.51). Catalysed by 1-acyl-sn-glycerol-3-phosphate acyltransferase: RBB56_07215.
* N-Acetyl-L-glutamate 5-semialdehyde <=> N-Acetyl-L-glutamate 5-phosphate. N-Acetyl-L-glutamate 5-semialdehyde + Orthophosphate + NADP+ <=> N-Acetyl-L-glutamate 5-phosphate + NADPH + H+ (R03443, EC 1.2.1.38). Catalysed by N-acetyl-gamma-glutamyl-phosphate reductase: argC (RBB56_14165).
* S-Adenosylmethioninamine + Putrescine <=> Spermidine. S-Adenosylmethioninamine + Putrescine <=> 5'-Methylthioadenosine + Spermidine (R01920, EC 2.5.1.16). Catalysed by spermidine synthase: speE (RBB56_11420).
* sn-Glycerol 3-phosphate <=> 1-Acyl-sn-glycerol 3-phosphate. Acyl phosphate + sn-Glycerol 3-phosphate <=> 1-Acyl-sn-glycerol 3-phosphate + Orthophosphate (R12241, EC 2.3.1.275). Catalysed by acyl phosphate:glycerol-3-phosphate acyltransferase: plsY (RBB56_17950).
* D-Fructose 6-phosphate <=> D-Fructose 1,6-bisphosphate. ATP + D-Fructose 6-phosphate <=> ADP + D-Fructose 1,6-bisphosphate (R00756, EC 2.7.1.11). Catalysed by 6-phosphofructokinase 1: pfkA (RBB56_06745); ATP-dependent phosphofructokinase / diphosphate-dependent phosphofructokinase: RBB56_04930, RBB56_08085.
* D-Fructose 1,6-bisphosphate <=> Glycerone phosphate + D-Glyceraldehyde 3-phosphate (R01068, EC 4.1.2.13). Catalysed by fructose-bisphosphate aldolase, class II: RBB56_03755, RBB56_06315, fba (RBB56_11565).
* D-Glyceraldehyde 3-phosphate <=> Glycerone phosphate (R01015, EC 5.3.1.1). Catalysed by triosephosphate isomerase (TIM): tpiA (RBB56_00995).
* D-Glyceraldehyde 3-phosphate <=> 3-Phospho-D-glyceroyl phosphate. D-Glyceraldehyde 3-phosphate + Orthophosphate + NAD+ <=> 3-Phospho-D-glyceroyl phosphate + NADH + H+ (R01061, EC 1.2.1.12). Catalysed by glyceraldehyde 3-phosphate dehydrogenase (phosphorylating): gap (RBB56_01005).
* D-Glyceraldehyde 3-phosphate + D-Fructose 6-phosphate <=> D-Erythrose 4-phosphate + D-Xylulose 5-phosphate. D-Fructose 6-phosphate + D-Glyceraldehyde 3-phosphate <=> D-Erythrose 4-phosphate + D-Xylulose 5-phosphate (R01067, EC 2.2.1.1). Catalysed by transketolase: RBB56_08330, RBB56_08335, RBB56_11240.
* D-Glyceraldehyde 3-phosphate + Sedoheptulose 7-phosphate <=> D-Xylulose 5-phosphate + D-Ribose 5-phosphate. Sedoheptulose 7-phosphate + D-Glyceraldehyde 3-phosphate <=> D-Ribose 5-phosphate + D-Xylulose 5-phosphate (R01641, EC 2.2.1.1). Catalysed by transketolase: RBB56_08330, RBB56_08335, RBB56_11240.
* D-Ribose 5-phosphate <=> D-Ribulose 5-phosphate (R01056, EC 5.3.1.6). Catalysed by ribose 5-phosphate isomerase B: rpiB (RBB56_07650).
* D-Fructose 6-phosphate <=> D-Fructose 1,6-bisphosphate. D-Fructose 1,6-bisphosphate + H2O <=> D-Fructose 6-phosphate + Orthophosphate (R00762, EC 3.1.3.11). Catalysed by fructose-1,6-bisphosphatase III: RBB56_02120.
* D-Fructose 6-phosphate <=> D-Fructose 1,6-bisphosphate. Diphosphate + D-Fructose 6-phosphate <=> Orthophosphate + D-Fructose 1,6-bisphosphate (R00764, EC 2.7.1.90). Catalysed by ATP-dependent phosphofructokinase / diphosphate-dependent phosphofructokinase: RBB56_04930, RBB56_08085.
* Indole <=> L-Tryptophan. L-Serine + Indole <=> L-Tryptophan + H2O (R00674, EC 4.2.1.20). Catalysed by tryptophan synthase alpha chain: RBB56_06545, trpA; tryptophan synthase beta chain: trpB.
* Agmatine <=> Putrescine. Agmatine + H2O <=> Putrescine + Urea (R01157, EC 3.5.3.11). Catalysed by agmatinase: speB (RBB56_11425).
* N1-[(S)-3-amino-3-carboxypropyl]agmatine <=> N1-(3-Aminopropyl)agmatine. N1-[(S)-3-amino-3-carboxypropyl]agmatine <=> N1-(3-Aminopropyl)agmatine + CO2 (R13284, EC 4.1.1.127). Catalysed by carboxyaminopropylagmatine decarboxylase: nspC (RBB56_11435).
* (S)-Malate <=> Fumarate. (S)-Malate <=> Fumarate + H2O (R01082, EC 4.2.1.2). Catalysed by fumarate hydratase subunit alpha: RBB56_08825.
* D-Glucose 1-phosphate <=> alpha-D-Glucose 6-phosphate (R00959, EC 5.4.2.2). Catalysed by phosphoglucomutase: RBB56_12950.
* alpha-D-Glucose 6-phosphate <=> beta-D-Glucose 6-phosphate (R02739, EC 5.3.1.9). Catalysed by glucose-6-phosphate isomerase: RBB56_09630.
* alpha-D-Glucose 6-phosphate <=> beta-D-Fructose 6-phosphate (R02740, EC 5.3.1.9). Catalysed by glucose-6-phosphate isomerase: RBB56_09630.
* alpha-D-Glucose 6-phosphate <=> D-Fructose 6-phosphate (R13199, EC 5.3.1.9). Catalysed by glucose-6-phosphate isomerase: RBB56_09630.
* D-Glucose 1-phosphate <=> D-Glucose 6-phosphate (R08639, EC 5.4.2.2). Catalysed by phosphoglucomutase: RBB56_12950.
* D-Glucose 6-phosphate <=> D-Glucose. ATP + D-Glucose <=> ADP + D-Glucose 6-phosphate (R00299, EC 2.7.1.2). Catalysed by glucokinase: RBB56_11535.
* D-Glucose 6-phosphate <=> D-Fructose 6-phosphate (R00771, EC 5.3.1.9). Catalysed by glucose-6-phosphate isomerase: RBB56_09630.
* Starch <=> D-Glucose 1-phosphate. Starch + Orthophosphate <=> Amylose + D-Glucose 1-phosphate (R02111, EC 2.4.1.1). Catalysed by glycogen phosphorylase: RBB56_04900, RBB56_07340; 4-alpha-glucanotransferase: malQ (RBB56_04845).
* Starch <=> Maltose + Dextrin. Starch <=> Dextrin + Maltose (R02112, EC 3.2.1.1, 3.2.1.133). Catalysed by alpha-amylase: RBB56_13375; cyclomaltodextrinase / maltogenic alpha-amylase / neopullulanase: RBB56_07405, RBB56_07920.
* Maltodextrin <=> Maltose. Maltodextrin + H2O <=> Maltose (R11262, EC 3.2.1.1, 3.2.1.133). Catalysed by alpha-amylase: RBB56_13375; cyclomaltodextrinase / maltogenic alpha-amylase / neopullulanase: RBB56_07405, RBB56_07920.
* L-Homoserine <=> O-Succinyl-L-homoserine. Succinyl-CoA + L-Homoserine <=> CoA + O-Succinyl-L-homoserine (R01777, EC 2.3.1.46). Catalysed by homoserine O-succinyltransferase/O-acetyltransferase: metA (RBB56_15835).
* L-Threonine <=> 2-Oxobutanoate. L-Threonine <=> 2-Oxobutanoate + Ammonia (R00996, EC 4.3.1.19). Catalysed by threonine dehydratase: ilvA.
* Aminofructose 6-phosphate <=> Iminoerythrose 4-phosphate. Aminofructose 6-phosphate + D-Ribose 5-phosphate <=> Iminoerythrose 4-phosphate + Sedoheptulose 7-phosphate (R06590, EC 2.2.1.1). Catalysed by transketolase: RBB56_08330, RBB56_08335, RBB56_11240.
* AMP <=> ADP. ATP + AMP <=> 2 ADP (R00127, EC 2.7.4.3). Catalysed by adenylate kinase: RBB56_05970.
* IMP <=> 1-(5'-Phosphoribosyl)-5-formamido-4-imidazolecarboxamide. IMP + H2O <=> 1-(5'-Phosphoribosyl)-5-formamido-4-imidazolecarboxamide (R01127, EC 3.5.4.10). Catalysed by phosphoribosylaminoimidazolecarboxamide formyltransferase / IMP cyclohydrolase: purH (RBB56_13340).
* IMP <=> Xanthosine 5'-phosphate. IMP + NAD+ + H2O <=> Xanthosine 5'-phosphate + NADH + H+ (R01130, EC 1.1.1.205). Catalysed by IMP dehydrogenase: guaB (RBB56_13330).
* Xanthosine 5'-phosphate <=> Xanthine. Xanthosine 5'-phosphate + Diphosphate <=> Xanthine + 5-Phospho-alpha-D-ribose 1-diphosphate (R02142, EC 2.4.2.8). Catalysed by hypoxanthine phosphoribosyltransferase: hpt (RBB56_09955).
* Xanthosine <=> Xanthine. Xanthosine + Orthophosphate <=> Xanthine + alpha-D-Ribose 1-phosphate (R02297, EC 2.4.2.1). Catalysed by purine-nucleoside phosphorylase: RBB56_17980.
* L-Asparagine <=> L-Aspartate. ATP + L-Aspartate + Ammonia <=> AMP + Diphosphate + L-Asparagine (R00483, EC 6.3.1.1). Catalysed by aspartate--ammonia ligase: asnA (RBB56_13665).
* L-Asparagine <=> L-Aspartate. ATP + L-Aspartate + L-Glutamine + H2O <=> AMP + Diphosphate + L-Asparagine + L-Glutamate (R00578, EC 6.3.5.4). Catalysed by asparagine synthase (glutamine-hydrolysing): asnB (RBB56_06450), asnB (RBB56_12390), asnB (RBB56_12405).
* Ethanol <=> Acetaldehyde. Ethanol + NAD+ <=> Acetaldehyde + NADH + H+ (R00754, EC 1.1.1.1). Catalysed by acetaldehyde dehydrogenase / alcohol dehydrogenase: adhE (RBB56_15705).
* Butanoyl-CoA <=> Crotonoyl-CoA. Butanoyl-CoA + FAD <=> FADH2 + Crotonoyl-CoA (R01175, EC 1.3.8.1). Catalysed by butyryl-CoA dehydrogenase: RBB56_05620.
* alpha-D-Glucose <=> beta-D-Glucose (R01602, EC 5.1.3.3). Catalysed by aldose 1-epimerase: RBB56_08065.
* beta-D-Glucose <=> beta-D-Glucose 6-phosphate. ATP + beta-D-Glucose <=> ADP + beta-D-Glucose 6-phosphate (R01600, EC 2.7.1.2). Catalysed by glucokinase: RBB56_11535.
* alpha-D-Glucose <=> alpha-D-Glucose 6-phosphate. ATP + alpha-D-Glucose <=> ADP + alpha-D-Glucose 6-phosphate (R01786, EC 2.7.1.2). Catalysed by glucokinase: RBB56_11535.
* Prunasin <=> Mandelonitrile. Prunasin + H2O <=> Mandelonitrile + D-Glucose (R02558, EC 3.2.1.21). Catalysed by beta-glucosidase: RBB56_02185, RBB56_07370, RBB56_07375, RBB56_07385, RBB56_09450, RBB56_17460; beta-glucosidase: RBB56_04120, RBB56_11785.
* Prunasin <=> Amygdalin. Prunasin + D-Glucose <=> Amygdalin + H2O (R02985, EC 3.2.1.21). Catalysed by beta-glucosidase: RBB56_02185, RBB56_07370, RBB56_07375, RBB56_07385, RBB56_09450, RBB56_17460; beta-glucosidase: RBB56_04120, RBB56_11785.
* (S)-3-Hydroxybutanoyl-CoA <=> Crotonoyl-CoA. (S)-3-Hydroxybutanoyl-CoA <=> Crotonoyl-CoA + H2O (R03026, EC 4.2.1.150). Catalysed by short-chain-enoyl-CoA hydratase: RBB56_05630.
* (S)-2-Methylbutanoyl-CoA <=> 2-Methylbut-2-enoyl-CoA. (S)-2-Methylbutanoyl-CoA + Acceptor <=> 2-Methylbut-2-enoyl-CoA + Reduced acceptor (R03172, EC 1.3.8.1). Catalysed by butyryl-CoA dehydrogenase: RBB56_05620.
* 5-Phosphoribosylamine <=> 5'-Phosphoribosylglycinamide. ATP + 5-Phosphoribosylamine + Glycine <=> ADP + Orthophosphate + 5'-Phosphoribosylglycinamide (R04144, EC 6.3.4.13). Catalysed by phosphoribosylamine---glycine ligase: purD (RBB56_02575).
* 5'-Phosphoribosylglycinamide <=> 5'-Phosphoribosyl-N-formylglycinamide. 10-Formyltetrahydrofolate + 5'-Phosphoribosylglycinamide <=> Tetrahydrofolate + 5'-Phosphoribosyl-N-formylglycinamide (R04325, EC 2.1.2.2). Catalysed by phosphoribosylglycinamide formyltransferase 1: purN (RBB56_02580).
* 2-(Formamido)-N1-(5'-phosphoribosyl)acetamidine <=> Aminoimidazole ribotide. ATP + 2-(Formamido)-N1-(5'-phosphoribosyl)acetamidine <=> ADP + Orthophosphate + Aminoimidazole ribotide (R04208, EC 6.3.3.1). Catalysed by phosphoribosylformylglycinamidine cyclo-ligase: purM (RBB56_02585).
* 5-Carboxyamino-1-(5-phospho-D-ribosyl)imidazole <=> 1-(5-Phospho-D-ribosyl)-5-amino-4-imidazolecarboxylate (R07405, EC 5.4.99.18). Catalysed by 5-(carboxyamino)imidazole ribonucleotide mutase: purE (RBB56_02590).
* 1-(5'-Phosphoribosyl)-5-amino-4-(N-succinocarboxamide)-imidazole <=> 1-(5'-Phosphoribosyl)-5-amino-4-imidazolecarboxamide. 1-(5'-Phosphoribosyl)-5-amino-4-(N-succinocarboxamide)-imidazole <=> Fumarate + 1-(5'-Phosphoribosyl)-5-amino-4-imidazolecarboxamide (R04559, EC 4.3.2.2). Catalysed by adenylosuccinate lyase: purB (RBB56_14490).
* 1-(5'-Phosphoribosyl)-5-amino-4-imidazolecarboxamide <=> 1-(5'-Phosphoribosyl)-5-formamido-4-imidazolecarboxamide. 10-Formyltetrahydrofolate + 1-(5'-Phosphoribosyl)-5-amino-4-imidazolecarboxamide <=> Tetrahydrofolate + 1-(5'-Phosphoribosyl)-5-formamido-4-imidazolecarboxamide (R04560, EC 2.1.2.3). Catalysed by phosphoribosylaminoimidazolecarboxamide formyltransferase / IMP cyclohydrolase: purH.
* Links Sinigrin and Sinigrin-6-phosphate. Sinigrin + Protein N(pi)-phospho-L-histidine <=> Sinigrin-6-phosphate + Protein histidine (R13791, EC 2.7.1.-). Catalysed by beta-glucoside PTS system EIICBA component: RBB56_16315.
* D-Fructose <=> D-Fructose 6-phosphate. ATP + D-Fructose <=> ADP + D-Fructose 6-phosphate (R00760, EC 2.7.1.4). Catalysed by fructokinase: RBB56_09455.
* Sucrose <=> D-Fructose. Sucrose + H2O <=> D-Fructose + D-Glucose (R00801, EC 3.2.1.20, 3.2.1.26). Catalysed by alpha-glucosidase: RBB56_09965, RBB56_17565; beta-fructofuranosidase: RBB56_02880, RBB56_03390.
* Sinigrin-6-phosphate + H2O <=> Allyl isothiocyanate + Sulfate + D-Glucose 6-phosphate (R13792, EC 3.2.1.86). Catalysed by 6-phospho-beta-glucosidase: RBB56_06515, RBB56_11500, RBB56_13545, RBB56_14975, RBB56_16320.

[Other genes on the map]
* ppdK (RBB56_03325): pyruvate, phosphate dikinase [K01006; EC 2.7.9.1]
* plsX (RBB56_17800): phosphate acyltransferase [K03621; EC 2.3.1.274]

[Modules complete in this genome]
* Lysine biosynthesis, DAP aminotransferase pathway, aspartate => lysine (M00527)
* Valine/isoleucine biosynthesis, pyruvate => valine / 2-oxobutanoate => isoleucine (M00019)
* Cysteine biosynthesis, serine => cysteine (M00021)
* Tryptophan biosynthesis, chorismate => tryptophan (M00023)
* Leucine biosynthesis, 2-oxoisovalerate => 2-oxoisocaproate (M00432)
* dTDP-L-Rha biosynthesis, Glc-1P => dTDP-L-Rha (M00793)

[Related pathways]
* Glycolysis / Gluconeogenesis; Citrate cycle (TCA cycle); Pentose phosphate pathway; Ascorbate and aldarate metabolism; Arginine biosynthesis; Purine metabolism; Alanine, aspartate and glutamate metabolism; Glycine, serine and threonine metabolism; Monobactam biosynthesis; Cysteine and methionine metabolism; Valine, leucine and isoleucine degradation; Valine, leucine and isoleucine biosynthesis; Lysine biosynthesis; Carbapenem biosynthesis; Histidine metabolism; Tryptophan metabolism; Phenylalanine, tyrosine and tryptophan biosynthesis; Novobiocin biosynthesis; Cyanoamino acid metabolism; Starch and sucrose metabolism; Streptomycin biosynthesis; Polyketide sugar unit biosynthesis; Acarbose and validamycin biosynthesis; Glycerophospholipid metabolism; Glyoxylate and dicarboxylate metabolism; Butanoate metabolism; Riboflavin metabolism; Pantothenate and CoA biosynthesis; Porphyrin metabolism; Terpenoid backbone biosynthesis; Biosynthesis of various plant secondary metabolites
